One subsystem of blankName (saracardoso/Metabolic_Models), a genome-scale metabolic model of Homo sapiens: 62 reactions and 18 genes.

- dihydrobiopterin + H+ + NADH <-> NAD+ + tetrahydrobiopterin in the cytosol. MAR03925 (EC 1.5.1.34), encoded by QDPR. PMID 7317032.
- folate + NADH <-> dihydrofolate + NAD+ in the cytosol. MAR04654 (EC 1.5.1.3), encoded by DHFR2 or DHFR. PMID 15153070, 1631094, 6882460.
- dihydrofolate + H+ + NADH <-> NAD+ + THF in the cytosol. MAR04332 (EC 1.5.1.3), encoded by DHFR2 or DHFR. PMID 15153070, 1631094, 6882460.
- formaldehyde + THF -> 5,10-methylene-THF + H2O in the cytosol. MAR03972, no gene assigned. Closed in the default model.
- 5,10-methylene-THF + 2 H+ + NADPH -> 5-methyl-THF + NADP+ in the cytosol. MAR04446 (EC 1.5.1.20), encoded by MTHFR. PMID 7920641. Closed in the default model.
- 5,10-methylene-THF + 2 H+ + NADH -> 5-methyl-THF + NAD+ in the cytosol. MAR04448 (EC 1.5.1.20), encoded by MTHFR. PMID 1119805, 2383427.
- dihydrofolate + H+ + NADPH <-> NADP+ + THF in the cytosol. MAR04333 (EC 1.5.1.3), encoded by DHFR2 or DHFR. PMID 15153070, 16171773, 1631094, 6882460, 962851.
- ATP + formate + THF -> 10-formyl-THF + ADP + Pi in the cytosol. MAR04338 (EC 3.5.4.9, 6.3.4.3), encoded by MTHFD1. PMID 12024029, 16171773, 3053686. Closed in the default model.
- 10-formyl-THF + H2O + NADP+ -> CO2 + H+ + NADPH + THF in the cytosol. MAR04336 (EC 1.5.1.6), encoded by ALDH1L2 or ALDH1L1. PMID 10204077, 12065246, 2733692, 3196754. Closed in the default model.
- 4 ATP + 4 glutamate + THF -> 4 ADP + 4 H+ + pentaglutamyl-folate(THF) + 4 Pi in the cytosol. MAR08108 (EC 6.3.2.17), encoded by FPGS. Closed in the default model.
- ATP + glutamate + pentaglutamyl-folate(THF) -> ADP + H+ + hexaglutamyl-folate(THF) + Pi in the cytosol. MAR08109 (EC 6.3.2.17), encoded by FPGS. Closed in the default model.
- ATP + glutamate + hexaglutamyl-folate(THF) -> ADP + H+ + heptaglutamyl-folate(THF) + Pi in the cytosol. MAR08110 (EC 6.3.2.17), encoded by FPGS. Closed in the default model.
- 10-formyl-THF + H+ <-> 5,10-methenyl-THF + H2O in the cytosol. MAR04503 (EC 3.5.4.9), encoded by MTHFD1. PMID 12937168, 16171773, 3053686.
- 5,10-methenyl-THF + NH3 -> 5-formiminotetrahydrofolate + H+ in the cytosol. MAR03929 (EC 4.3.1.4), encoded by FTCD. PMID 10673422, 10773664, 14697341, 15272307, 7050870. Closed in the default model.
- 5,10-methenyl-THF + NADPH -> 5,10-methylene-THF + NADP+ in the cytosol. MAR04442 (EC 1.5.1.5), encoded by MTHFD1. PMID 12937168, 14597174, 15033905, 16171773, 23838, 3053686, 8218174. Closed in the default model.
- 5,10-methenyl-THF + NADH -> 5,10-methylene-THF + NAD+ in the cytosol. MAR08144 (EC 1.5.1.5), encoded by MTHFD1. Closed in the default model.
- 10-formyl-THF + 4 ATP + 4 glutamate -> 10-formyl-THF-glu(5) + 4 ADP + 4 H+ + 4 Pi in the cytosol. MAR07908 (EC 6.3.2.17), encoded by FPGS.
- 10-formyl-THF-glu(5) + ATP + glutamate -> 10-formyl-THF-glu(6) + ADP + H+ + Pi in the cytosol. MAR07910 (EC 6.3.2.17), encoded by FPGS.
- 10-formyl-THF-glu(6) + ATP + glutamate -> 10-formyl-THF-glu(7) + ADP + H+ + Pi in the cytosol. MAR07912 (EC 6.3.2.17), encoded by FPGS.
- folate + NADPH <-> dihydrofolate + NADP+ in the cytosol. MAR04655 (EC 1.5.1.3), encoded by DHFR2 or DHFR. PMID 15153070, 16171773, 1631094, 4396284, 6882460, 962851.
- 4 ATP + dihydrofolate + 4 glutamate -> 4 ADP + 4 H+ + pentaglutamyl-folate(DHF) + 4 Pi in the cytosol. MAR08105 (EC 6.3.2.17), encoded by FPGS.
- ATP + glutamate + pentaglutamyl-folate(DHF) -> ADP + H+ + hexaglutamyl-folate(DHF) + Pi in the cytosol. MAR08106 (EC 6.3.2.17), encoded by FPGS.
- ATP + glutamate + hexaglutamyl-folate(DHF) -> ADP + H+ + heptaglutamyl-folate(DHF) + Pi in the cytosol. MAR08107 (EC 6.3.2.17), encoded by FPGS.
- folate + NADPH -> dihydrofolate + NADP+ in the mitochondria. MAR04656 (EC 1.5.1.3), encoded by DHFR2 or DHFR. PMID 15153070, 16171773, 1631094, 4396284, 6882460, 962851.
- dihydrofolate + H+ + NADPH <-> NADP+ + THF in the mitochondria. MAR04335 (EC 1.5.1.3), encoded by DHFR2 or DHFR. PMID 15153070, 16171773, 1631094, 6882460, 962851.
- glycine + NAD+ + THF -> 5,10-methylene-THF + CO2 + H+ + NADH + NH3 in the mitochondria. MAR03923 (EC 1.8.1.4, 2.1.2.10), encoded by DLD and GCSH and AMT and GLDC. PMID 7916605.
- ATP + formate + THF -> 10-formyl-THF + ADP + Pi in the mitochondria. MAR04340 (EC 3.5.4.9, 6.3.4.3), encoded by MTHFD2 or MTHFD1L or MTHFD2L. PMID 12024029, 16171773, 3053686. Closed in the default model.
- 10-formyl-THF + H+ -> 5,10-methenyl-THF + H2O in the mitochondria. MAR04505 (EC 3.5.4.9), encoded by MTHFD2 or MTHFD1L or MTHFD2L. PMID 12937168, 16171773, 3053686. Closed in the default model.
- 5,10-methenyl-THF + NADH -> 5,10-methylene-THF + NAD+ in the mitochondria. MAR04440 (EC 1.5.1.15), encoded by MTHFD2 or MTHFD2L. PMID 12024029, 1392622, 16171773, 3258307, 8218174. Closed in the default model.
- 5,10-methenyl-THF + NADPH -> 5,10-methylene-THF + NADP+ in the mitochondria. MAR04444 (EC 1.5.1.5), encoded by MTHFD2 or MTHFD1 or MTHFD1L. PMID 12937168, 14597174, 15033905, 16171773, 23838, 3053686, 8218174. Closed in the default model.
- 5,10-methenyl-THF + H2O -> 5-formyl-THF + H+ in the mitochondria. MAR04665 (EC 2.1.2.10), encoded by DLD and GCSH and AMT and GLDC. PMID 7916605.
- 5-formyl-THF + ATP -> 5,10-methenyl-THF + ADP + Pi in the mitochondria. MAR04666 (EC 6.3.3.2), encoded by MTHFS. PMID 12207015, 12764149, 8522195.
- 10-formyl-THF + 4 ATP + 4 glutamate -> 10-formyl-THF-glu(5) + 4 ADP + 4 H+ + 4 Pi in the mitochondria. MAR07909 (EC 6.3.2.17), encoded by FPGS. Closed in the default model.
- 10-formyl-THF-glu(5) + ATP + glutamate -> 10-formyl-THF-glu(6) + ADP + H+ + Pi in the mitochondria. MAR07911 (EC 6.3.2.17), encoded by FPGS. Closed in the default model.
- 10-formyl-THF-glu(6) + ATP + glutamate -> 10-formyl-THF-glu(7) + ADP + H+ + Pi in the mitochondria. MAR07913 (EC 6.3.2.17), encoded by FPGS. Closed in the default model.
- 4 ATP + 4 glutamate + THF -> 4 ADP + 4 H+ + pentaglutamyl-folate(THF) + 4 Pi in the mitochondria. MAR08115 (EC 6.3.2.17), encoded by FPGS.
- ATP + glutamate + pentaglutamyl-folate(THF) -> ADP + H+ + hexaglutamyl-folate(THF) + Pi in the mitochondria. MAR08116 (EC 6.3.2.17), encoded by FPGS.
- ATP + glutamate + hexaglutamyl-folate(THF) -> ADP + H+ + heptaglutamyl-folate(THF) + Pi in the mitochondria. MAR08117 (EC 6.3.2.17), encoded by FPGS.
- 4 ATP + dihydrofolate + 4 glutamate -> 4 ADP + 4 H+ + pentaglutamyl-folate(DHF) + 4 Pi in the mitochondria. MAR08112 (EC 6.3.2.17), encoded by FPGS. Closed in the default model.
- ATP + glutamate + pentaglutamyl-folate(DHF) -> ADP + H+ + hexaglutamyl-folate(DHF) + Pi in the mitochondria. MAR08113 (EC 6.3.2.17), encoded by FPGS. Closed in the default model.
- ATP + glutamate + hexaglutamyl-folate(DHF) -> ADP + H+ + heptaglutamyl-folate(DHF) + Pi in the mitochondria. MAR08114 (EC 6.3.2.17), encoded by FPGS. Closed in the default model.
- 5-formyl-THF + glutamate -> H+ + THF + N-formyl-L-glutamate in the cytosol. MAR09726 (EC 2.1.2.5), encoded by FTCD. Closed in the default model.
- 10-formyl-THF-glu(7) + H2O -> 10-formyl-THF-glu(6) + glutamate in the extracellular. MAR07922 (EC 3.4.19.9), encoded by GGH.
- 10-formyl-THF-glu(6) + H2O -> 10-formyl-THF-glu(5) + glutamate in the extracellular. MAR07921 (EC 3.4.19.9), encoded by GGH.
- 10-formyl-THF-glu(5) + 4 H2O -> 10-formyl-THF + 4 glutamate in the extracellular. MAR07920 (EC 3.4.19.9), encoded by GGH.
- 10-formyl-THF-glu(7) + H2O -> 10-formyl-THF-glu(6) + glutamate in the lysosome. MAR07925 (EC 3.4.19.9), encoded by GGH.
- 10-formyl-THF-glu(6) + H2O -> 10-formyl-THF-glu(5) + glutamate in the lysosome. MAR07919 (EC 3.4.19.9), encoded by GGH.
- 10-formyl-THF-glu(5) + 4 H2O -> 10-formyl-THF + 4 glutamate in the lysosome. MAR07916 (EC 3.4.19.9), encoded by GGH.
- H2O + heptaglutamyl-folate(DHF) -> glutamate + hexaglutamyl-folate(DHF) in the extracellular. MAR08139 (EC 3.4.19.9), encoded by GGH.
- H2O + hexaglutamyl-folate(DHF) -> glutamate + pentaglutamyl-folate(DHF) in the extracellular. MAR08135 (EC 3.4.19.9), encoded by GGH.
- 4 H2O + pentaglutamyl-folate(DHF) -> dihydrofolate + 4 glutamate in the extracellular. MAR08129 (EC 3.4.19.9), encoded by GGH.
- H2O + heptaglutamyl-folate(DHF) -> glutamate + hexaglutamyl-folate(DHF) in the lysosome. MAR08140 (EC 3.4.19.9), encoded by GGH.
- H2O + hexaglutamyl-folate(DHF) -> glutamate + pentaglutamyl-folate(DHF) in the lysosome. MAR08136 (EC 3.4.19.9), encoded by GGH.
- 4 H2O + pentaglutamyl-folate(DHF) -> dihydrofolate + 4 glutamate in the lysosome. MAR08130 (EC 3.4.19.9), encoded by GGH.
- H2O + heptaglutamyl-folate(THF) -> glutamate + hexaglutamyl-folate(THF) in the extracellular. MAR08141 (EC 3.4.19.9), encoded by GGH.
- H2O + hexaglutamyl-folate(THF) -> glutamate + pentaglutamyl-folate(THF) in the extracellular. MAR08137 (EC 3.4.19.9), encoded by GGH.
- 4 H2O + pentaglutamyl-folate(THF) -> 4 glutamate + THF in the extracellular. MAR08132 (EC 3.4.19.9), encoded by GGH.
- H2O + heptaglutamyl-folate(THF) -> glutamate + hexaglutamyl-folate(THF) in the lysosome. MAR08142 (EC 3.4.19.9), encoded by GGH.
- H2O + hexaglutamyl-folate(THF) -> glutamate + pentaglutamyl-folate(THF) in the lysosome. MAR08138 (EC 3.4.19.9), encoded by GGH.
- 4 H2O + pentaglutamyl-folate(THF) -> 4 glutamate + THF in the lysosome. MAR08133 (EC 3.4.19.9), encoded by GGH.
- 5-formyl-THF + ATP -> 5,10-methenyl-THF + ADP + Pi in the cytosol. MAR08143 (EC 6.3.3.2), encoded by MTHFS.
- formate + NAD+ -> CO2 + NADH in the cytosol. MAR08758 (EC 1.5.1.6), encoded by ALDH1L2 or ALDH1L1. Closed in the default model.

Genes: DLD, GCSH, AMT, GLDC, QDPR, FTCD, DHFR2, DHFR, ALDH1L2, ALDH1L1, MTHFD1, MTHFD2, MTHFD1L, MTHFD2L, MTHFR, MTHFS, FPGS, GGH

Subsystem: Folate metabolism